One subsystem of Generic genome-scale metabolic model of Homo sapiens (QuantitativeBiology/ai-hackathon-humangem), a genome-scale metabolic model of Homo sapiens: 59 reactions and 21 genes.

- CMP-N-acetylneuraminate + l2fn2m2masn => CMP + H+ + keratan sulfate I biosynthesis, precursor 1 in the Golgi apparatus. N-acetyllactosaminide alpha-2,3-sialyltransferase (CMP-N-acetylneuraminate) (EC 2.4.3.6), encoded by ST3GAL4 or ST3GAL3. MetaNetX MNXR104124.
- keratan sulfate I biosynthesis, precursor 1 + UDP-N-acetylglucosamine => H+ + keratan sulfate I biosynthesis, precursor 2 + UDP in the Golgi apparatus. UDP-GlcNAc:betaGal beta-1,3-N-acetylglucosaminyltransferase (EC 2.4.1.-), encoded by B3GNT7 or B3GNT2 or B4GAT1 or B3GNT4 or B3GNT8 or B3GNT3. MetaNetX MNXR95518.
- keratan sulfate I biosynthesis, precursor 2 + UDP-galactose => H+ + keratan sulfate I biosynthesis, precursor 3 + UDP in the Golgi apparatus. beta-1,4-galactosyltransferase (keratan sulfate I biosynthesis, precursor 2) (EC 2.4.1.-), encoded by B4GALT1 or B4GALT2 or B4GALT5 or B4GALT3. MetaNetX MNXR99818.
- keratan sulfate I biosynthesis, precursor 3 + UDP-N-acetylglucosamine => H+ + keratan sulfate I biosynthesis, precursor 4 + UDP in the Golgi apparatus. UDP-GlcNAc:betaGal beta-1,3-N-acetylglucosaminyltransferase (EC 2.4.1.-), encoded by B3GNT7 or B3GNT2 or B4GAT1 or B3GNT4 or B3GNT8 or B3GNT3. MetaNetX MNXR95519.
- keratan sulfate I biosynthesis, precursor 4 + PAPS => H+ + keratan sulfate I biosynthesis, precursor 5 + PAP in the Golgi apparatus. carbohydrate sulfotransferase (keratan sulfate I biosynthesis, precursor 4) (EC 2.8.2.-), encoded by CHST4 or CHST2 or CHST6. MetaNetX MNXR104203.
- keratan sulfate I biosynthesis, precursor 5 + UDP-galactose => H+ + keratan sulfate I biosynthesis, precursor 6 + UDP in the Golgi apparatus. beta-1,4-galactosyltransferase (keratan sulfate I biosynthesis, precursor 5) (EC 2.4.1.-), encoded by B4GALT1 or B4GALT2 or B4GALT5 or B4GALT3. MetaNetX MNXR99819.
- keratan sulfate I biosynthesis, precursor 6 + UDP-N-acetylglucosamine => H+ + keratan sulfate I biosynthesis, precursor 7 + UDP in the Golgi apparatus. UDP-GlcNAc:betaGal beta-1,3-N-acetylglucosaminyltransferase (EC 2.4.1.-), encoded by B3GNT7 or B3GNT2 or B4GAT1 or B3GNT4 or B3GNT8 or B3GNT3. MetaNetX MNXR95520.
- keratan sulfate I biosynthesis, precursor 7 + PAPS => H+ + keratan sulfate I biosynthesis, precursor 8 + PAP in the Golgi apparatus. carbohydrate sulfotransferase (keratan sulfate I biosynthesis, precursor 7) (EC 2.8.2.-), encoded by CHST4 or CHST2 or CHST6. MetaNetX MNXR104204.
- keratan sulfate I biosynthesis, precursor 8 + UDP-galactose => H+ + keratan sulfate I biosynthesis, precursor 9 + UDP in the Golgi apparatus. beta-1,4-galactosyltransferase (keratan sulfate I biosynthesis, precursor 8) (EC 2.4.1.-), encoded by B4GALT1 or B4GALT2 or B4GALT5 or B4GALT3. MetaNetX MNXR99820.
- keratan sulfate I biosynthesis, precursor 9 + UDP-N-acetylglucosamine => H+ + keratan sulfate I biosynthesis, precursor 10 + UDP in the Golgi apparatus. UDP-GlcNAc:betaGal beta-1,3-N-acetylglucosaminyltransferase (EC 2.4.1.-), encoded by B3GNT7 or B3GNT2 or B4GAT1 or B3GNT4 or B3GNT8 or B3GNT3. MetaNetX MNXR95521.
- keratan sulfate I biosynthesis, precursor 10 + PAPS => H+ + keratan sulfate I biosynthesis, precursor 11 + PAP in the Golgi apparatus. carbohydrate sulfotransferase (keratan sulfate I biosynthesis, precursor 10) (EC 2.8.2.-), encoded by CHST4 or CHST2 or CHST6. MetaNetX MNXR104205.
- keratan sulfate I biosynthesis, precursor 11 + UDP-galactose => H+ + keratan sulfate I biosynthesis, precursor 12 + UDP in the Golgi apparatus. beta-1,4-galactosyltransferase (keratan sulfate I biosynthesis, precursor 11) (EC 2.4.1.-), encoded by B4GALT1 or B4GALT2 or B4GALT5 or B4GALT3. MetaNetX MNXR99821.
- keratan sulfate I biosynthesis, precursor 12 + UDP-N-acetylglucosamine => H+ + keratan sulfate I biosynthesis, precursor 13 + UDP in the Golgi apparatus. UDP-GlcNAc:betaGal beta-1,3-N-acetylglucosaminyltransferase (EC 2.4.1.-), encoded by B3GNT7 or B3GNT2 or B4GAT1 or B3GNT4 or B3GNT8 or B3GNT3. MetaNetX MNXR95522.
- keratan sulfate I biosynthesis, precursor 13 + PAPS => H+ + keratan sulfate I biosynthesis, precursor 14 + PAP in the Golgi apparatus. carbohydrate sulfotransferase (keratan sulfate I biosynthesis, precursor 13) (EC 2.8.2.-), encoded by CHST4 or CHST2 or CHST6. MetaNetX MNXR104206.
- keratan sulfate I biosynthesis, precursor 14 + UDP-galactose => H+ + keratan sulfate I biosynthesis, precursor 15 + UDP in the Golgi apparatus. beta-1,4-galactosyltransferase (keratan sulfate I biosynthesis, precursor 14) (EC 2.4.1.-), encoded by B4GALT1 or B4GALT2 or B4GALT5 or B4GALT3. MetaNetX MNXR99802.
- keratan sulfate I biosynthesis, precursor 15 + UDP-N-acetylglucosamine => H+ + keratan sulfate I biosynthesis, precursor 16 + UDP in the Golgi apparatus. UDP-GlcNAc:betaGal beta-1,3-N-acetylglucosaminyltransferase (EC 2.4.1.-), encoded by B3GNT7 or B3GNT2 or B4GAT1 or B3GNT4 or B3GNT8 or B3GNT3. MetaNetX MNXR95523.
- keratan sulfate I biosynthesis, precursor 16 + PAPS => H+ + keratan sulfate I biosynthesis, precursor 17 + PAP in the Golgi apparatus. carbohydrate sulfotransferase (keratan sulfate I biosynthesis, precursor 16) (EC 2.8.2.-), encoded by CHST4 or CHST2 or CHST6. MetaNetX MNXR104207.
- keratan sulfate I biosynthesis, precursor 17 + UDP-galactose => H+ + keratan sulfate I biosynthesis, precursor 18 + UDP in the Golgi apparatus. beta-1,4-galactosyltransferase (keratan sulfate I biosynthesis, precursor 17) (EC 2.4.1.-), encoded by B4GALT1 or B4GALT2 or B4GALT5 or B4GALT3. MetaNetX MNXR99803.
- keratan sulfate I biosynthesis, precursor 18 + UDP-N-acetylglucosamine => H+ + keratan sulfate I biosynthesis, precursor 19 + UDP in the Golgi apparatus. UDP-GlcNAc:betaGal beta-1,3-N-acetylglucosaminyltransferase (EC 2.4.1.-), encoded by B3GNT7 or B3GNT2 or B4GAT1 or B3GNT4 or B3GNT8 or B3GNT3. MetaNetX MNXR95506.
- keratan sulfate I biosynthesis, precursor 19 + PAPS => H+ + keratan sulfate I biosynthesis, precursor 20 + PAP in the Golgi apparatus. carbohydrate sulfotransferase (keratan sulfate I biosynthesis, precursor 19) (EC 2.8.2.-), encoded by CHST4 or CHST2 or CHST6. MetaNetX MNXR104208.
- keratan sulfate I biosynthesis, precursor 20 + UDP-galactose => H+ + keratan sulfate I biosynthesis, precursor 21 + UDP in the Golgi apparatus. beta-1,4-galactosyltransferase (keratan sulfate I biosynthesis, precursor 20) (EC 2.4.1.-), encoded by B4GALT1 or B4GALT2 or B4GALT5 or B4GALT3. MetaNetX MNXR99804.
- keratan sulfate I biosynthesis, precursor 21 + UDP-N-acetylglucosamine => H+ + keratan sulfate I biosynthesis, precursor 22 + UDP in the Golgi apparatus. UDP-GlcNAc:betaGal beta-1,3-N-acetylglucosaminyltransferase (EC 2.4.1.-), encoded by B3GNT7 or B3GNT2 or B4GAT1 or B3GNT4 or B3GNT8 or B3GNT3. MetaNetX MNXR95507.
- keratan sulfate I biosynthesis, precursor 22 + PAPS => H+ + keratan sulfate I biosynthesis, precursor 23 + PAP in the Golgi apparatus. carbohydrate sulfotransferase (keratan sulfate I biosynthesis, precursor 22) (EC 2.8.2.-), encoded by CHST4 or CHST2 or CHST6. MetaNetX MNXR104184.
- keratan sulfate I biosynthesis, precursor 23 + UDP-galactose => H+ + keratan sulfate I biosynthesis, precursor 24 + UDP in the Golgi apparatus. beta-1,4-galactosyltransferase (keratan sulfate I biosynthesis, precursor 23) (EC 2.4.1.-), encoded by B4GALT1 or B4GALT2 or B4GALT5 or B4GALT3. MetaNetX MNXR99805.
- keratan sulfate I biosynthesis, precursor 24 + UDP-N-acetylglucosamine => H+ + keratan sulfate I biosynthesis, precursor 25 + UDP in the Golgi apparatus. UDP-GlcNAc:betaGal beta-1,3-N-acetylglucosaminyltransferase (EC 2.4.1.-), encoded by B3GNT7 or B3GNT2 or B4GAT1 or B3GNT4 or B3GNT8 or B3GNT3. MetaNetX MNXR95508.
- keratan sulfate I biosynthesis, precursor 25 + PAPS => H+ + keratan sulfate I biosynthesis, precursor 26 + PAP in the Golgi apparatus. carbohydrate sulfotransferase (keratan sulfate I biosynthesis, precursor 25) (EC 2.8.2.-), encoded by CHST4 or CHST2 or CHST6. MetaNetX MNXR104185.
- keratan sulfate I biosynthesis, precursor 26 + UDP-galactose => H+ + keratan sulfate I biosynthesis, precursor 27 + UDP in the Golgi apparatus. beta-1,4-galactosyltransferase (keratan sulfate I biosynthesis, precursor 26) (EC 2.4.1.-), encoded by B4GALT1 or B4GALT2 or B4GALT5 or B4GALT3. MetaNetX MNXR99806.
- keratan sulfate I biosynthesis, precursor 27 + UDP-N-acetylglucosamine => H+ + keratan sulfate I biosynthesis, precursor 28 + UDP in the Golgi apparatus. UDP-GlcNAc:betaGal beta-1,3-N-acetylglucosaminyltransferase (EC 2.4.1.-), encoded by B3GNT7 or B3GNT2 or B4GAT1 or B3GNT4 or B3GNT8 or B3GNT3. MetaNetX MNXR95509.
- keratan sulfate I biosynthesis, precursor 28 + PAPS => H+ + keratan sulfate I biosynthesis, precursor 29 + PAP in the Golgi apparatus. carbohydrate sulfotransferase (keratan sulfate I biosynthesis, precursor 28) (EC 2.8.2.-), encoded by CHST4 or CHST2 or CHST6. MetaNetX MNXR104186.
- keratan sulfate I biosynthesis, precursor 29 + UDP-galactose => H+ + keratan sulfate I biosynthesis, precursor 30 + UDP in the Golgi apparatus. beta-1,4-galactosyltransferase (keratan sulfate I biosynthesis, precursor 29) (EC 2.4.1.-), encoded by B4GALT1 or B4GALT2 or B4GALT5 or B4GALT3. MetaNetX MNXR99807.
- keratan sulfate I biosynthesis, precursor 30 + UDP-N-acetylglucosamine => H+ + keratan sulfate I biosynthesis, precursor 31 + UDP in the Golgi apparatus. UDP-GlcNAc:betaGal beta-1,3-N-acetylglucosaminyltransferase (EC 2.4.1.-), encoded by B3GNT7 or B3GNT2 or B4GAT1 or B3GNT4 or B3GNT8 or B3GNT3. MetaNetX MNXR95510.
- keratan sulfate I biosynthesis, precursor 31 + PAPS => H+ + keratan sulfate I biosynthesis, precursor 32 + PAP in the Golgi apparatus. carbohydrate sulfotransferase (keratan sulfate I biosynthesis, precursor 31) (EC 2.8.2.-), encoded by CHST4 or CHST2 or CHST6. MetaNetX MNXR104187.
- keratan sulfate I biosynthesis, precursor 32 + UDP-galactose => H+ + keratan sulfate I biosynthesis, precursor 33 + UDP in the Golgi apparatus. beta-1,4-galactosyltransferase (keratan sulfate I biosynthesis, precursor 32) (EC 2.4.1.-), encoded by B4GALT1 or B4GALT2 or B4GALT5 or B4GALT3. MetaNetX MNXR99808.
- keratan sulfate I biosynthesis, precursor 33 + UDP-N-acetylglucosamine => H+ + keratan sulfate I biosynthesis, precursor 34 + UDP in the Golgi apparatus. UDP-GlcNAc:betaGal beta-1,3-N-acetylglucosaminyltransferase (EC 2.4.1.-), encoded by B3GNT7 or B3GNT2 or B4GAT1 or B3GNT4 or B3GNT8 or B3GNT3. MetaNetX MNXR95511.
- keratan sulfate I biosynthesis, precursor 34 + PAPS => H+ + keratan sulfate I biosynthesis, precursor 35 + PAP in the Golgi apparatus. carbohydrate sulfotransferase (keratan sulfate I biosynthesis, precursor 34) (EC 2.8.2.-), encoded by CHST4 or CHST2 or CHST6. MetaNetX MNXR104188.
- keratan sulfate I biosynthesis, precursor 35 + UDP-galactose => H+ + keratan sulfate I biosynthesis, precursor 36 + UDP in the Golgi apparatus. beta-1,4-galactosyltransferase (keratan sulfate I biosynthesis, precursor 35) (EC 2.4.1.-), encoded by B4GALT1 or B4GALT2 or B4GALT5 or B4GALT3. MetaNetX MNXR99809.
- keratan sulfate I biosynthesis, precursor 36 + PAPS => H+ + keratan sulfate I + PAP in the Golgi apparatus. chondroitin 6-sulfotransferase (keratan sulfate I biosynthesis, precursor 36) (EC 2.8.2.17, 2.8.2.21), encoded by CHST3 or CHST7 or CHST1. MetaNetX MNXR104189.
- CMP-N-acetylneuraminate + core 2 => CMP + H+ + keratan sulfate II biosynthesis, precursor 1 in the Golgi apparatus. beta-galactoside alpha-2,3-sialyltransferase (CMP-N-acetylneuraminate) (EC 2.4.3.4), encoded by ST3GAL1 or ST3GAL4 or ST3GAL2. MetaNetX MNXR104123.
- keratan sulfate II biosynthesis, precursor 1 + UDP-galactose => H+ + keratan sulfate II biosynthesis, precursor 2 + UDP in the Golgi apparatus. beta-1,4-galactosyltransferase (keratan sulfate II biosynthesis, precursor 1) (EC 2.4.1.-), encoded by B4GALT1 or B4GALT2 or B4GALT5 or B4GALT3. MetaNetX MNXR99814.
- keratan sulfate II biosynthesis, precursor 2 + UDP-N-acetylglucosamine => H+ + keratan sulfate II biosynthesis, precursor 3 + UDP in the Golgi apparatus. UDP-GlcNAc:betaGal beta-1,3-N-acetylglucosaminyltransferase (EC 2.4.1.-), encoded by B3GNT7 or B3GNT2 or B4GAT1 or B3GNT4 or B3GNT8 or B3GNT3. MetaNetX MNXR95515.
- keratan sulfate II biosynthesis, precursor 3 + UDP-galactose => H+ + keratan sulfate II biosynthesis, precursor 4 + UDP in the Golgi apparatus. beta-1,4-galactosyltransferase (keratan sulfate II biosynthesis, precursor 3) (EC 2.4.1.-), encoded by B4GALT1 or B4GALT2 or B4GALT5 or B4GALT3. MetaNetX MNXR99815.
- keratan sulfate II biosynthesis, precursor 4 + UDP-N-acetylglucosamine => H+ + keratan sulfate II biosynthesis, precursor 5 + UDP in the Golgi apparatus. UDP-GlcNAc:betaGal beta-1,3-N-acetylglucosaminyltransferase (EC 2.4.1.-), encoded by B3GNT7 or B3GNT2 or B4GAT1 or B3GNT4 or B3GNT8 or B3GNT3. MetaNetX MNXR95516.
- keratan sulfate II biosynthesis, precursor 5 + PAPS => H+ + keratan sulfate II biosynthesis, precursor 6 + PAP in the Golgi apparatus. carbohydrate sulfotransferase (keratan sulfate II biosynthesis, precursor 5) (EC 2.8.2.-), encoded by CHST4 or CHST2 or CHST6. MetaNetX MNXR104194.
- keratan sulfate II biosynthesis, precursor 6 + UDP-galactose => H+ + keratan sulfate II biosynthesis, precursor 7 + UDP in the Golgi apparatus. beta-1,4-galactosyltransferase (keratan sulfate II biosynthesis, precursor 6) (EC 2.4.1.-), encoded by B4GALT1 or B4GALT2 or B4GALT5 or B4GALT3. MetaNetX MNXR99816.
- keratan sulfate II biosynthesis, precursor 7 + UDP-N-acetylglucosamine => H+ + keratan sulfate II biosynthesis, precursor 8 + UDP in the Golgi apparatus. UDP-GlcNAc:betaGal beta-1,3-N-acetylglucosaminyltransferase (EC 2.4.1.-), encoded by B3GNT7 or B3GNT2 or B4GAT1 or B3GNT4 or B3GNT8 or B3GNT3. MetaNetX MNXR95517.
- keratan sulfate II biosynthesis, precursor 8 + PAPS => H+ + keratan sulfate II biosynthesis, precursor 9 + PAP in the Golgi apparatus. carbohydrate sulfotransferase (keratan sulfate II biosynthesis, precursor 8) (EC 2.8.2.-), encoded by CHST5 or CHST4 or CHST2 or CHST6. MetaNetX MNXR104201.
- keratan sulfate II biosynthesis, precursor 9 + UDP-galactose => H+ + keratan sulfate II biosynthesis, precursor 10 + UDP in the Golgi apparatus. beta-1,4-galactosyltransferase (keratan sulfate II biosynthesis, precursor 9) (EC 2.4.1.-), encoded by B4GALT1 or B4GALT2 or B4GALT5 or B4GALT3. MetaNetX MNXR99817.
- keratan sulfate II biosynthesis, precursor 10 + PAPS => H+ + keratan sulfate II (core 2-linked) + PAP in the Golgi apparatus. chondroitin 6-sulfotransferase (keratan sulfate II biosynthesis, precursor 10) (EC 2.8.2.17, 2.8.2.21), encoded by CHST3 or CHST7 or CHST1. MetaNetX MNXR104202.
- core 4 + 2 UDP-galactose => 2 H+ + keratan sulfate II (core 4-linked), biosynthesis, precursor 1 + 2 UDP in the Golgi apparatus. beta-1,4-galactosyltransferase (core 4) (EC 2.4.1.-), encoded by B4GALT1 or B4GALT2 or B4GALT5 or B4GALT3. MetaNetX MNXR99810.
- CMP-N-acetylneuraminate + keratan sulfate II (core 4-linked), biosynthesis, precursor 1 => CMP + H+ + keratan sulfate II (core 4-linked), biosynthesis, precursor 2 in the Golgi apparatus. beta-galactoside alpha-2,3-sialyltransferase (CMP-N-acetylneuraminate) (EC 2.4.3.4), encoded by ST3GAL1 or ST3GAL4 or ST3GAL2. MetaNetX MNXR104125.
- keratan sulfate II (core 4-linked), biosynthesis, precursor 2 + UDP-N-acetylglucosamine => H+ + keratan sulfate II (core 4-linked), biosynthesis, precursor 3 + UDP in the Golgi apparatus. UDP-GlcNAc:betaGal beta-1,3-N-acetylglucosaminyltransferase (EC 2.4.1.-), encoded by B3GNT7 or B3GNT2 or B4GAT1 or B3GNT4 or B3GNT8 or B3GNT3. MetaNetX MNXR95512.
- keratan sulfate II (core 4-linked), biosynthesis, precursor 3 + UDP-galactose => H+ + keratan sulfate II (core 4-linked), biosynthesis, precursor 4 + UDP in the Golgi apparatus. beta-1,4-galactosyltransferase (EC 2.4.1.-), encoded by B4GALT1 or B4GALT2 or B4GALT5 or B4GALT3. MetaNetX MNXR99811.
- keratan sulfate II (core 4-linked), biosynthesis, precursor 4 + UDP-N-acetylglucosamine => H+ + keratan sulfate II (core 4-linked), biosynthesis, precursor 5 + UDP in the Golgi apparatus. UDP-GlcNAc:betaGal beta-1,3-N-acetylglucosaminyltransferase (EC 2.4.1.-), encoded by B3GNT7 or B3GNT2 or B4GAT1 or B3GNT4 or B3GNT8 or B3GNT3. MetaNetX MNXR95513.
- keratan sulfate II (core 4-linked), biosynthesis, precursor 5 + PAPS => H+ + keratan sulfate II (core 4-linked), biosynthesis, precursor 6 + PAP in the Golgi apparatus. carbohydrate sulfotransferase (EC 2.8.2.-), encoded by CHST4 or CHST2 or CHST6. MetaNetX MNXR104190.
- keratan sulfate II (core 4-linked), biosynthesis, precursor 6 + UDP-galactose => H+ + keratan sulfate II (core 4-linked), biosynthesis, precursor 7 + UDP in the Golgi apparatus. beta-1,4-galactosyltransferase (EC 2.4.1.-), encoded by B4GALT1 or B4GALT2 or B4GALT5 or B4GALT3. MetaNetX MNXR99812.
- keratan sulfate II (core 4-linked), biosynthesis, precursor 7 + UDP-N-acetylglucosamine => H+ + keratan sulfate II (core 4-linked), biosynthesis, precursor 8 + UDP in the Golgi apparatus. UDP-GlcNAc:betaGal beta-1,3-N-acetylglucosaminyltransferase (EC 2.4.1.-), encoded by B3GNT7 or B3GNT2 or B4GAT1 or B3GNT4 or B3GNT8 or B3GNT3. MetaNetX MNXR95514.
- keratan sulfate II (core 4-linked), biosynthesis, precursor 8 + PAPS => H+ + keratan sulfate II (core 4-linked), biosynthesis, precursor 9 + PAP in the Golgi apparatus. carbohydrate sulfotransferase (EC 2.8.2.-), encoded by CHST4 or CHST2 or CHST6. MetaNetX MNXR104191.
- keratan sulfate II (core 4-linked), biosynthesis, precursor 9 + UDP-galactose => H+ + keratan sulfate II (core 4-linked), biosynthesis, precursor 10 + UDP in the Golgi apparatus. beta-1,4-galactosyltransferase (EC 2.4.1.-), encoded by B4GALT1 or B4GALT2 or B4GALT5 or B4GALT3. MetaNetX MNXR99813.
- keratan sulfate II (core 4-linked), biosynthesis, precursor 10 + PAPS => H+ + keratan sulfate II (core 4-linked) + PAP in the Golgi apparatus. carbohydrate sulfotransferase (EC 2.8.2.17, 2.8.2.21), encoded by CHST3 or CHST7 or CHST1. MetaNetX MNXR104192.

Genes: ST3GAL4, ST3GAL3, B3GNT7, B3GNT2, B4GAT1, B3GNT4, B3GNT8, B3GNT3, B4GALT1, B4GALT2, B4GALT5, B4GALT3, CHST4, CHST2, CHST6, CHST3, CHST7, CHST1, ST3GAL1, ST3GAL2, CHST5

Subsystem: Keratan sulfate biosynthesis